A KEGG organism pathway
Organism: Methylosinus sp. 3S-1 (Prokaryotes > Bacteria > Alphaproteobacteria > Methylosinus)
The steps and any description are KEGG's general ones. This genome's genes are matched to them by orthology.
Only part of this genome's gene assignments is listed here.

## Reactions
  L-Tyrosine <=> 3-(4-Hydroxyphenyl)pyruvate. L-Tyrosine + 2-Oxoglutarate <=> 3-(4-Hydroxyphenyl)pyruvate + L-Glutamate (R00734, EC 2.6.1.9). Catalysed by histidinol-phosphate aminotransferase: hisC_1 (Ms3S1_14220), hisC_2 (Ms3S1_17600).
  Homogentisate => 4-Maleylacetoacetate. Homogentisate + Oxygen <=> 4-Maleylacetoacetate (R02519, EC 1.13.11.5). Catalysed by homogentisate 1,2-dioxygenase: hmgA (Ms3S1_11200).
  4-Maleylacetoacetate <=> 4-Fumarylacetoacetate (R03181, EC 5.2.1.2). Catalysed by maleylacetoacetate isomerase: maiA (Ms3S1_11220).

The pathway described above: Tyrosine metabolism - Methylosinus sp. 3S-1
KEGG pathway myss00350
Class: Metabolism > Amino acid metabolism
